Exchange and demand reactions in Gordonia polyisoprenivorans VH2
Subsystem of KBase model GCF_000247715.1, a genome-scale metabolic model of Gordonia polyisoprenivorans VH2. It holds 110 reactions.

Boundary reactions, extracellular space, leaves the system: Gly-Gln; Amylotriose; BET; Gly-Cys; GABA; Cytosine; D-Mannitol; L-methionine R-oxide; Sulfoacetate; hexanesulfonate; Gly-Met; Taurine; Spermidine; Maltohexaose; L-Cysteate; gly-asp-L; Vitamin B12; N-Acetyl-D-glucosamine; Fumarate; Gly-Phe; Thyminose; Glycerol-3-phosphate; Isethionate; Thiamin; D-Methionine; Sorbitol; Hg2+; Sucrose; Maltose; Nitrite; MOPS; Ala-His; Uracil; Ursin; Cys-Gly; H2S2O3; L-Malate; L-Glutamine; Ala-Gln; L-Valine; Cd2+; Cbl; L-alanylglycine; Ala-Leu; BIOT; L-Methionine S-oxide; GLUM; Pb; L-Methionine; Allantoin; Arsenate; CO2; Succinate; Vitamin B12r; Gly-Tyr; ala-L-asp-L; Gly-Leu; methanesulfonate; ala-L-glu-L; L-Lysine; Nitrate; gly-glu-L; met-L-ala-L; Aminoethanol; L-Leucine; 4-Hydroxy-benzylalcohol; D-Ribose; Arsenite; gly-pro-L; PPi; Putrescine; TRHL; L-Inositol; L-Proline; ethanesulfonate; Salicin; L-Isoleucine; Dulcose; D-Mannose; XAN; 2-Oxoglutarate; HYXN; butanesulfonate; Choline; ala-L-Thr-L; Fe(III)dicitrate; gly-asn-L; Citrate; D-Fructose.
Boundary reactions, extracellular space, both ways: Ni2+; Ca2+; O2; H+; Sulfate; Mn2+; Cl-; fe3; K+; Co2+; Phosphate; Cu2+; Zn2+; Mg; D-Glucose; NH3; Na+; H2O.
Boundary reactions, cytosol, leaves the system: Biomass; glycogen(n-1); S-Adenosyl-4-methylthio-2-oxobutanoate.